One subsystem of EC_HMR_wBiomass (SysBioChalmers/EnzymeConstrained_humanModels), a genome-scale metabolic model of Homo sapiens: 2174 reactions and 247 genes (part 7 of 10).
The model file names no subsystems; reactions are grouped by the subsystem or pathway that their identifiers have in BiGG, VMH, KEGG or MetaCyc, so a group may be only a fragment of its pathway.

reaction | equation | compartment | EC | gene rule | PMID
HMR_5695 | Na+ [extracellular] + serine [cytosol] + tyrosine [extracellular] → Na+ [cytosol] + serine [extracellular] + tyrosine [cytosol] | several | - | SLC7A6 | -
HMR_6374 | H+ [extracellular] + serine [extracellular] → H+ [cytosol] + serine [cytosol] | several | - | (SLC36A1) or (SLC36A4) or (SLC36A3) or (SLC36A2) | -
HMR_5770 | Na+ [extracellular] + serine [cytosol] + valine [extracellular] → Na+ [cytosol] + serine [extracellular] + valine [cytosol] | several | - | SLC7A6 | -
HMR_6375 | Na+ [extracellular] + serine [extracellular] → Na+ [cytosol] + serine [cytosol] | several | - | (SLC6A15) or (ENSG00000087916) or (SLC38A1) or (SLC38A2) or (SLC38A4) or (SLC6A19) | -
HMR_8687 | cystine [extracellular] + serine [cytosol] → cystine [cytosol] + serine [extracellular] | several | - | (SLC7A9) or (SLC7A6) or (SLC3A1) | -
HMR_6381 | H+ [cytosol] + Na+ [extracellular] + serine [extracellular] → H+ [extracellular] + Na+ [cytosol] + serine [cytosol] | several | - | (SLC38A5) or (ENSG00000087916) or (SLC38A1) or (SLC38A2) or (SLC38A4) | -
HMR_8735 | H+ [cytosol] + 2 Na+ [extracellular] + serine [extracellular] → H+ [extracellular] + 2 Na+ [cytosol] + serine [cytosol] | several | - | SLC38A5 | -
HMR_9600 | chloride [extracellular] + 2 Na+ [extracellular] + serine [extracellular] → chloride [cytosol] + 2 Na+ [cytosol] + serine [cytosol] | several | - | (ENSG00000087916) or (SLC6A9) | -
(reversible) | serine [extracellular] + tryptophan [cytosol] → serine [cytosol] + tryptophan [extracellular] | several | - | SLC7A5 | -
HMR_5317 | Na+ [extracellular] + tryptophan [extracellular] → Na+ [cytosol] + tryptophan [cytosol] | several | - | (ENSG00000087916) or (SLC6A19) | -
HMR_5080 | tryptophan [cytosol] → tryptophan [extracellular] | several | - | (SLC7A2) or (SLC7A8) or (SLC7A5) or (SLC16A10) or (SLC36A1) or (SLC7A1) or (SLC43A1) or (SLC7A7) or (SLC7A3) or (SLC43A2) or (SLC3A2) | -
HMR_5668 | Na+ [extracellular] + tryptophan [extracellular] + tyrosine [cytosol] → Na+ [cytosol] + tryptophan [cytosol] + tyrosine [extracellular] | several | - | (SLC7A6) or (SLC7A5) | -
HMR_5524 | tryptophan [cytosol] + tyrosine [extracellular] → tryptophan [extracellular] + tyrosine [cytosol] | several | - | SLC7A5 | -
HMR_5673 | Na+ [extracellular] + tryptophan [extracellular] + valine [cytosol] → Na+ [cytosol] + tryptophan [cytosol] + valine [extracellular] | several | - | (SLC7A6) or (SLC7A5) | -
HMR_5529 | tryptophan [cytosol] + valine [extracellular] → tryptophan [extracellular] + valine [cytosol] | several | - | (SLC7A5) or (ABCA1) | -
HMR_5674 | Na+ [extracellular] + threonine [cytosol] + tryptophan [extracellular] → Na+ [cytosol] + threonine [extracellular] + tryptophan [cytosol] | several | - | (SLC7A6) or (SLC7A5) | -
HMR_5787 | Na+ [extracellular] + threonine [extracellular] + tryptophan [cytosol] → Na+ [cytosol] + threonine [cytosol] + tryptophan [extracellular] | several | - | SLC7A6 | -
HMR_5704 | Na+ [extracellular] + threonine [cytosol] + tyrosine [extracellular] → Na+ [cytosol] + threonine [extracellular] + tyrosine [cytosol] | several | - | SLC7A6 | -
HMR_5789 | Na+ [extracellular] + threonine [extracellular] + tyrosine [cytosol] → Na+ [cytosol] + threonine [cytosol] + tyrosine [extracellular] | several | - | SLC7A6 | -
HMR_5779 | Na+ [extracellular] + threonine [cytosol] + valine [extracellular] → Na+ [cytosol] + threonine [extracellular] + valine [cytosol] | several | - | SLC7A6 | -
HMR_5794 | Na+ [extracellular] + threonine [extracellular] + valine [cytosol] → Na+ [cytosol] + threonine [cytosol] + valine [extracellular] | several | - | SLC7A6 | -
HMR_5952 | ornithine [extracellular] + threonine [cytosol] → ornithine [cytosol] + threonine [extracellular] | several | - | (SLC7A9) or (SLC7A6) or (SLC3A1) | -
(reversible) | arginine [extracellular] + ornithine [cytosol] → arginine [cytosol] + ornithine [extracellular] | several | - | (SLC7A6) or (SLC7A5) | -
(reversible) | histidine [extracellular] + ornithine [cytosol] → histidine [cytosol] + ornithine [extracellular] | several | - | (SLC7A6) or (SLC7A5) | -
(reversible) | threonine [extracellular] + tryptophan [cytosol] → threonine [cytosol] + tryptophan [extracellular] | several | - | (SLC7A5) or (ABCA1) | -
(reversible) | glycine [extracellular] + threonine [cytosol] → glycine [cytosol] + threonine [extracellular] | several | - | (SLC7A5) or (SLC7A10) or (SLC3A2) | -
(reversible) | threonine [extracellular] + tyrosine [cytosol] → threonine [cytosol] + tyrosine [extracellular] | several | - | (SLC7A5) or (SLC4A5) | -
(reversible) | alanine [extracellular] + threonine [cytosol] → alanine [cytosol] + threonine [extracellular] | several | - | SLC7A5 | -
(reversible) | threonine [extracellular] + valine [cytosol] → threonine [cytosol] + valine [extracellular] | several | - | SLC7A5 | -
(reversible) | glutamine [extracellular] + threonine [cytosol] → glutamine [cytosol] + threonine [extracellular] | several | - | (SLC7A5) or (SLC7A10) or (SLC3A2) | -
(reversible) | serine [extracellular] + threonine [cytosol] → serine [cytosol] + threonine [extracellular] | several | - | SLC7A5 | -
(reversible) | methionine [extracellular] + threonine [cytosol] → methionine [cytosol] + threonine [extracellular] | several | - | SLC7A5 | -
(reversible) | phenylalanine [extracellular] + threonine [cytosol] → phenylalanine [cytosol] + threonine [extracellular] | several | - | (SLC7A5) or (ABCA1) | -
(reversible) | cysteine [extracellular] + threonine [cytosol] → cysteine [cytosol] + threonine [extracellular] | several | - | SLC7A5 | -
(reversible) | leucine [extracellular] + threonine [cytosol] → leucine [cytosol] + threonine [extracellular] | several | - | SLC7A5 | -
(reversible) | asparagine [extracellular] + threonine [cytosol] → asparagine [cytosol] + threonine [extracellular] | several | - | SLC7A5 | -
HMR_5314 | Na+ [extracellular] + valine [extracellular] → Na+ [cytosol] + valine [cytosol] | several | - | (SLC6A15) or (ENSG00000087916) or (SLC6A19) | -
HMR_5089 | valine [cytosol] → valine [extracellular] | several | - | (SLC7A2) or (SLC7A8) or (SLC7A5) or (SLC36A1) or (SLC7A1) or (SLC43A1) or (SLC7A7) or (SLC7A3) or (SLC43A2) or (SLC3A2) | -
HMR_5546 | tyrosine [cytosol] + valine [extracellular] → tyrosine [extracellular] + valine [cytosol] | several | - | SLC7A5 | -
HMR_5697 | Na+ [extracellular] + tryptophan [cytosol] + tyrosine [extracellular] → Na+ [cytosol] + tryptophan [extracellular] + tyrosine [cytosol] | several | - | SLC7A6 | -
(reversible) | tryptophan [extracellular] → tryptophan [cytosol] | several | - | (SLC7A2) or (SLC7A8) or (SLC7A5) or (SLC16A10) or (SLC36A1) or (SLC7A1) or (SLC43A1) or (SLC7A7) or (SLC7A3) or (SLC43A2) or (SLC3A2) | -
HMR_5772 | Na+ [extracellular] + tryptophan [cytosol] + valine [extracellular] → Na+ [cytosol] + tryptophan [extracellular] + valine [cytosol] | several | - | SLC7A6 | -
(reversible) | tryptophan [extracellular] + tyrosine [cytosol] → tryptophan [cytosol] + tyrosine [extracellular] | several | - | SLC7A5 | -
HMR_5703 | Na+ [extracellular] + tyrosine [extracellular] + valine [cytosol] → Na+ [cytosol] + tyrosine [cytosol] + valine [extracellular] | several | - | SLC7A6 | -
HMR_5774 | Na+ [extracellular] + tyrosine [cytosol] + valine [extracellular] → Na+ [cytosol] + tyrosine [extracellular] + valine [cytosol] | several | - | SLC7A6 | -
(reversible) | tyrosine [extracellular] → tyrosine [cytosol] | several | - | (SLC7A2) or (SLC7A8) or (SLC7A5) or (SLC16A10) or (SLC36A1) or (SLC7A1) or (SLC43A1) or (SLC7A7) or (SLC7A3) or (SLC43A2) or (SLC3A2) | -
(reversible) | glycine [extracellular] + tyrosine [cytosol] → glycine [cytosol] + tyrosine [extracellular] | several | - | SLC7A5 | -
(reversible) | tyrosine [extracellular] + valine [cytosol] → tyrosine [cytosol] + valine [extracellular] | several | - | SLC7A5 | -
(reversible) | serine [extracellular] + tyrosine [cytosol] → serine [cytosol] + tyrosine [extracellular] | several | - | SLC7A5 | -
HMR_9598 | chloride [extracellular] + 2 Na+ [extracellular] + valine [extracellular] → chloride [cytosol] + 2 Na+ [cytosol] + valine [cytosol] | several | - | (ENSG00000087916) or (SLC6A9) | -
(reversible) | glycine [extracellular] + valine [cytosol] → glycine [cytosol] + valine [extracellular] | several | - | SLC7A5 | -
(reversible) | valine [extracellular] → valine [cytosol] | several | - | (SLC7A2) or (SLC7A8) or (SLC7A5) or (SLC36A1) or (SLC7A1) or (SLC43A1) or (SLC7A7) or (SLC7A3) or (SLC43A2) or (SLC3A2) | -
(reversible) | alanine [extracellular] + valine [cytosol] → alanine [cytosol] + valine [extracellular] | several | - | SLC7A5 | -
(reversible) | glutamine [extracellular] + valine [cytosol] → glutamine [cytosol] + valine [extracellular] | several | - | SLC7A5 | -
(reversible) | serine [extracellular] + valine [cytosol] → serine [cytosol] + valine [extracellular] | several | - | SLC7A5 | -
(reversible) | methionine [extracellular] + valine [cytosol] → methionine [cytosol] + valine [extracellular] | several | - | SLC7A5 | -
(reversible) | tryptophan [extracellular] + valine [cytosol] → tryptophan [cytosol] + valine [extracellular] | several | - | (SLC7A5) or (ABCA1) | -
(reversible) | phenylalanine [extracellular] + valine [cytosol] → phenylalanine [cytosol] + valine [extracellular] | several | - | (SLC7A5) or (ABCA1) | -
(reversible) | cysteine [extracellular] + valine [cytosol] → cysteine [cytosol] + valine [extracellular] | several | - | SLC7A5 | -
(reversible) | leucine [extracellular] + valine [cytosol] → leucine [cytosol] + valine [extracellular] | several | - | SLC7A5 | -
(reversible) | asparagine [extracellular] + valine [cytosol] → asparagine [cytosol] + valine [extracellular] | several | - | SLC7A5 | -
HMR_6058 | chloride [extracellular] → chloride [cytosol] | several | - | (SLC26A7) or (SLC26A9) | -
HMR_6524 | chloride [extracellular] + Na+ [extracellular] → chloride [cytosol] + Na+ [cytosol] | several | - | SLC12A3 | -
HMR_6526 | 2 chloride [extracellular] + Na+ [extracellular] + NH4+ [extracellular] → 2 chloride [cytosol] + Na+ [cytosol] + NH4+ [cytosol] | several | - | (SLC12A2) or (SLC12A1) | -
HMR_6527 | chloride [extracellular] + NH4+ [extracellular] → chloride [cytosol] + NH4+ [cytosol] | several | - | (SLC12A7) or (SLC12A4) or (SLC12A6) | -
HMR_6529 | chloride [extracellular] + 2 formate [cytosol] → chloride [cytosol] + 2 formate [extracellular] | several | - | SLC26A4 | -
HMR_6002 | acetoacetate [cytosol] + formate [extracellular] → acetoacetate [extracellular] + formate [cytosol] | several | - | (SLC16A8) or (SLC16A6) or (SLC16A7) or (SLC16A3) or (SLC16A1) or (SLC16A4) or (SLC16A5) | -
HMR_4976 | acetoacetate [extracellular] + H+ [extracellular] → acetoacetate [cytosol] + H+ [cytosol] | several | - | (SLC16A8) or (SLC16A6) or (SLC16A7) or (SLC16A3) or (SLC16A1) or (SLC16A4) or (SLC16A5) | -
HMR_6000 | acetoacetate [cytosol] + pyruvate [extracellular] → acetoacetate [extracellular] + pyruvate [cytosol] | several | - | (SLC16A8) or (SLC16A6) or (SLC16A7) or (SLC16A3) or (SLC16A1) or (SLC16A4) or (SLC16A5) | -
HMR_6001 | acetate [cytosol] + acetoacetate [extracellular] → acetate [extracellular] + acetoacetate [cytosol] | several | - | (SLC16A8) or (SLC16A6) or (SLC16A7) or (SLC16A3) or (SLC16A1) or (SLC16A4) or (SLC16A5) | -
HMR_4934 | acetate [extracellular] + Na+ [extracellular] → acetate [cytosol] + Na+ [cytosol] | several | - | - | -
HMR_6015 | acetate [cytosol] + pyruvate [extracellular] → acetate [extracellular] + pyruvate [cytosol] | several | - | (SLC16A8) or (SLC16A6) or (SLC16A7) or (SLC16A3) or (SLC16A1) or (SLC16A4) or (SLC16A5) | -
HMR_4935 | acetate [extracellular] + H+ [extracellular] → acetate [cytosol] + H+ [cytosol] | several | - | (SLC16A8) or (SLC16A6) or (SLC16A7) or (SLC16A3) or (SLC16A1) or (SLC16A4) or (SLC16A5) | -
HMR_6031 | acetate [cytosol] + formate [extracellular] → acetate [extracellular] + formate [cytosol] | several | - | (SLC16A8) or (SLC16A6) or (SLC16A7) or (SLC16A3) or (SLC16A1) or (SLC16A4) or (SLC16A5) | -
HMR_6008 | 2-hydroxybutyrate [cytosol] + acetate [extracellular] → 2-hydroxybutyrate [extracellular] + acetate [cytosol] | several | - | (SLC16A8) or (SLC16A6) or (SLC16A7) or (SLC16A3) or (SLC16A1) or (SLC16A4) or (SLC16A5) | -
HMR_6054 | (R)-3-hydroxybutanoate [cytosol] + 2-hydroxybutyrate [extracellular] → (R)-3-hydroxybutanoate [extracellular] + 2-hydroxybutyrate [cytosol] | several | - | (SLC16A8) or (SLC16A6) or (SLC16A7) or (SLC16A3) or (SLC16A1) or (SLC16A4) or (SLC16A5) | -
HMR_5018 | (R)-3-hydroxybutanoate [extracellular] + H+ [extracellular] → (R)-3-hydroxybutanoate [cytosol] + H+ [cytosol] | several | - | (SLC16A8) or (SLC16A6) or (SLC16A7) or (SLC16A3) or (SLC16A1) or (SLC16A4) or (SLC16A5) | -
HMR_6021 | (R)-3-hydroxybutanoate [cytosol] + pyruvate [extracellular] → (R)-3-hydroxybutanoate [extracellular] + pyruvate [cytosol] | several | - | (SLC16A8) or (SLC16A6) or (SLC16A7) or (SLC16A3) or (SLC16A1) or (SLC16A4) or (SLC16A5) | -
(reversible) | (R)-3-hydroxybutanoate [extracellular] + pyruvate [cytosol] → (R)-3-hydroxybutanoate [cytosol] + pyruvate [extracellular] | several | - | (SLC16A8) or (SLC16A6) or (SLC16A7) or (SLC16A3) or (SLC16A1) or (SLC16A4) or (SLC16A5) | -
HMR_6029 | (R)-3-hydroxybutanoate [cytosol] + AKG [extracellular] → (R)-3-hydroxybutanoate [extracellular] + AKG [cytosol] | several | - | (SLC16A8) or (SLC16A6) or (SLC16A7) or (SLC16A3) or (SLC16A1) or (SLC16A4) or (SLC16A5) | -
(reversible) | (R)-3-hydroxybutanoate [extracellular] + AKG [cytosol] → (R)-3-hydroxybutanoate [cytosol] + AKG [extracellular] | several | - | (SLC16A8) or (SLC16A6) or (SLC16A7) or (SLC16A3) or (SLC16A1) or (SLC16A4) or (SLC16A5) | -
HMR_6036 | (R)-3-hydroxybutanoate [cytosol] + acetate [extracellular] → (R)-3-hydroxybutanoate [extracellular] + acetate [cytosol] | several | - | (SLC16A8) or (SLC16A6) or (SLC16A7) or (SLC16A3) or (SLC16A1) or (SLC16A4) or (SLC16A5) | -
(reversible) | (R)-3-hydroxybutanoate [extracellular] + acetate [cytosol] → (R)-3-hydroxybutanoate [cytosol] + acetate [extracellular] | several | - | (SLC16A8) or (SLC16A6) or (SLC16A7) or (SLC16A3) or (SLC16A1) or (SLC16A4) or (SLC16A5) | -
HMR_6041 | (R)-3-hydroxybutanoate [cytosol] + formate [extracellular] → (R)-3-hydroxybutanoate [extracellular] + formate [cytosol] | several | - | (SLC16A8) or (SLC16A6) or (SLC16A7) or (SLC16A3) or (SLC16A1) or (SLC16A4) or (SLC16A5) | -
(reversible) | (R)-3-hydroxybutanoate [extracellular] + formate [cytosol] → (R)-3-hydroxybutanoate [cytosol] + formate [extracellular] | several | - | (SLC16A8) or (SLC16A6) or (SLC16A7) or (SLC16A3) or (SLC16A1) or (SLC16A4) or (SLC16A5) | -
HMR_6045 | (R)-3-hydroxybutanoate [cytosol] + propanoate [extracellular] → (R)-3-hydroxybutanoate [extracellular] + propanoate [cytosol] | several | - | (SLC16A8) or (SLC16A6) or (SLC16A7) or (SLC16A3) or (SLC16A1) or (SLC16A4) or (SLC16A5) | -
(reversible) | (R)-3-hydroxybutanoate [extracellular] + propanoate [cytosol] → (R)-3-hydroxybutanoate [cytosol] + propanoate [extracellular] | several | - | (SLC16A8) or (SLC16A6) or (SLC16A7) or (SLC16A3) or (SLC16A1) or (SLC16A4) or (SLC16A5) | -
HMR_6047 | (R)-3-hydroxybutanoate [cytosol] + acetoacetate [extracellular] → (R)-3-hydroxybutanoate [extracellular] + acetoacetate [cytosol] | several | - | (SLC16A8) or (SLC16A6) or (SLC16A7) or (SLC16A3) or (SLC16A1) or (SLC16A4) or (SLC16A5) | -
(reversible) | (R)-3-hydroxybutanoate [extracellular] + acetoacetate [cytosol] → (R)-3-hydroxybutanoate [cytosol] + acetoacetate [extracellular] | several | - | (SLC16A8) or (SLC16A6) or (SLC16A7) or (SLC16A3) or (SLC16A1) or (SLC16A4) or (SLC16A5) | -
HMR_6050 | (R)-3-hydroxybutanoate [cytosol] + L-lactate [extracellular] → (R)-3-hydroxybutanoate [extracellular] + L-lactate [cytosol] | several | - | (SLC16A8) or (SLC16A6) or (SLC16A7) or (SLC16A3) or (SLC16A1) or (SLC16A4) or (SLC16A5) | -
(reversible) | (R)-3-hydroxybutanoate [extracellular] + L-lactate [cytosol] → (R)-3-hydroxybutanoate [cytosol] + L-lactate [extracellular] | several | - | (SLC16A8) or (SLC16A6) or (SLC16A7) or (SLC16A3) or (SLC16A1) or (SLC16A4) or (SLC16A5) | -
HMR_6052 | (R)-3-hydroxybutanoate [cytosol] + butyrate [extracellular] → (R)-3-hydroxybutanoate [extracellular] + butyrate [cytosol] | several | - | (SLC16A8) or (SLC16A6) or (SLC16A7) or (SLC16A3) or (SLC16A1) or (SLC16A4) or (SLC16A5) | -
(reversible) | (R)-3-hydroxybutanoate [extracellular] + butyrate [cytosol] → (R)-3-hydroxybutanoate [cytosol] + butyrate [extracellular] | several | - | (SLC16A8) or (SLC16A6) or (SLC16A7) or (SLC16A3) or (SLC16A1) or (SLC16A4) or (SLC16A5) | -
HMR_6053 | (R)-3-hydroxybutanoate [cytosol] + retinoate [extracellular] → (R)-3-hydroxybutanoate [extracellular] + retinoate [cytosol] | several | - | (SLC16A8) or (SLC16A6) or (SLC16A7) or (SLC16A3) or (SLC16A1) or (SLC16A4) or (SLC16A5) | -
(reversible) | (R)-3-hydroxybutanoate [extracellular] + retinoate [cytosol] → (R)-3-hydroxybutanoate [cytosol] + retinoate [extracellular] | several | - | (SLC16A8) or (SLC16A6) or (SLC16A7) or (SLC16A3) or (SLC16A1) or (SLC16A4) or (SLC16A5) | -
HMR_6005 | acetoacetate [cytosol] + retinoate [extracellular] → acetoacetate [extracellular] + retinoate [cytosol] | several | - | (SLC16A8) or (SLC16A6) or (SLC16A7) or (SLC16A3) or (SLC16A1) or (SLC16A4) or (SLC16A5) | -
HMR_6004 | acetoacetate [extracellular] + L-lactate [cytosol] → acetoacetate [cytosol] + L-lactate [extracellular] | several | - | (SLC16A8) or (SLC16A6) or (SLC16A7) or (SLC16A3) or (SLC16A1) or (SLC16A4) or (SLC16A5) | -
HMR_6003 | acetoacetate [cytosol] + propanoate [extracellular] → acetoacetate [extracellular] + propanoate [cytosol] | several | - | (SLC16A8) or (SLC16A6) or (SLC16A7) or (SLC16A3) or (SLC16A1) or (SLC16A4) or (SLC16A5) | -
HMR_6006 | 2-hydroxybutyrate [cytosol] + acetoacetate [extracellular] → 2-hydroxybutyrate [extracellular] + acetoacetate [cytosol] | several | - | (SLC16A8) or (SLC16A6) or (SLC16A7) or (SLC16A3) or (SLC16A1) or (SLC16A4) or (SLC16A5) | -
HMR_8075 | 2-hydroxybutyrate [extracellular] + H+ [extracellular] → 2-hydroxybutyrate [cytosol] + H+ [cytosol] | several | - | (SLC16A7) or (SLC16A3) or (SLC16A1) | -
HMR_6007 | 2-hydroxybutyrate [cytosol] + pyruvate [extracellular] → 2-hydroxybutyrate [extracellular] + pyruvate [cytosol] | several | - | (SLC16A8) or (SLC16A6) or (SLC16A7) or (SLC16A3) or (SLC16A1) or (SLC16A4) or (SLC16A5) | -
(reversible) | 2-hydroxybutyrate [extracellular] + acetoacetate [cytosol] → 2-hydroxybutyrate [cytosol] + acetoacetate [extracellular] | several | - | (SLC16A8) or (SLC16A6) or (SLC16A7) or (SLC16A3) or (SLC16A1) or (SLC16A4) or (SLC16A5) | -
HMR_6009 | 2-hydroxybutyrate [cytosol] + formate [extracellular] → 2-hydroxybutyrate [extracellular] + formate [cytosol] | several | - | (SLC16A8) or (SLC16A6) or (SLC16A7) or (SLC16A3) or (SLC16A1) or (SLC16A4) or (SLC16A5) | -
(reversible) | 2-hydroxybutyrate [extracellular] + pyruvate [cytosol] → 2-hydroxybutyrate [cytosol] + pyruvate [extracellular] | several | - | (SLC16A8) or (SLC16A6) or (SLC16A7) or (SLC16A3) or (SLC16A1) or (SLC16A4) or (SLC16A5) | -
HMR_6010 | 2-hydroxybutyrate [cytosol] + propanoate [extracellular] → 2-hydroxybutyrate [extracellular] + propanoate [cytosol] | several | - | (SLC16A8) or (SLC16A6) or (SLC16A7) or (SLC16A3) or (SLC16A1) or (SLC16A4) or (SLC16A5) | -
(reversible) | 2-hydroxybutyrate [extracellular] + acetate [cytosol] → 2-hydroxybutyrate [cytosol] + acetate [extracellular] | several | - | (SLC16A8) or (SLC16A6) or (SLC16A7) or (SLC16A3) or (SLC16A1) or (SLC16A4) or (SLC16A5) | -
HMR_6011 | 2-hydroxybutyrate [cytosol] + L-lactate [extracellular] → 2-hydroxybutyrate [extracellular] + L-lactate [cytosol] | several | - | (SLC16A8) or (SLC16A6) or (SLC16A7) or (SLC16A3) or (SLC16A1) or (SLC16A4) or (SLC16A5) | -
(reversible) | 2-hydroxybutyrate [extracellular] + formate [cytosol] → 2-hydroxybutyrate [cytosol] + formate [extracellular] | several | - | (SLC16A8) or (SLC16A6) or (SLC16A7) or (SLC16A3) or (SLC16A1) or (SLC16A4) or (SLC16A5) | -
HMR_6012 | 2-hydroxybutyrate [cytosol] + butyrate [extracellular] → 2-hydroxybutyrate [extracellular] + butyrate [cytosol] | several | - | (SLC16A8) or (SLC16A6) or (SLC16A7) or (SLC16A3) or (SLC16A1) or (SLC16A4) or (SLC16A5) | -
(reversible) | 2-hydroxybutyrate [extracellular] + propanoate [cytosol] → 2-hydroxybutyrate [cytosol] + propanoate [extracellular] | several | - | (SLC16A8) or (SLC16A6) or (SLC16A7) or (SLC16A3) or (SLC16A1) or (SLC16A4) or (SLC16A5) | -
HMR_6013 | 2-hydroxybutyrate [cytosol] + retinoate [extracellular] → 2-hydroxybutyrate [extracellular] + retinoate [cytosol] | several | - | (SLC16A8) or (SLC16A6) or (SLC16A7) or (SLC16A3) or (SLC16A1) or (SLC16A4) or (SLC16A5) | -
(reversible) | 2-hydroxybutyrate [extracellular] + L-lactate [cytosol] → 2-hydroxybutyrate [cytosol] + L-lactate [extracellular] | several | - | (SLC16A8) or (SLC16A6) or (SLC16A7) or (SLC16A3) or (SLC16A1) or (SLC16A4) or (SLC16A5) | -
HMR_6030 | 2-hydroxybutyrate [cytosol] + AKG [extracellular] → 2-hydroxybutyrate [extracellular] + AKG [cytosol] | several | - | (SLC16A8) or (SLC16A6) or (SLC16A7) or (SLC16A3) or (SLC16A1) or (SLC16A4) or (SLC16A5) | -
(reversible) | 2-hydroxybutyrate [extracellular] + butyrate [cytosol] → 2-hydroxybutyrate [cytosol] + butyrate [extracellular] | several | - | (SLC16A8) or (SLC16A6) or (SLC16A7) or (SLC16A3) or (SLC16A1) or (SLC16A4) or (SLC16A5) | -
(reversible) | (R)-3-hydroxybutanoate [extracellular] + 2-hydroxybutyrate [cytosol] → (R)-3-hydroxybutanoate [cytosol] + 2-hydroxybutyrate [extracellular] | several | - | (SLC16A8) or (SLC16A6) or (SLC16A7) or (SLC16A3) or (SLC16A1) or (SLC16A4) or (SLC16A5) | -
(reversible) | 2-hydroxybutyrate [extracellular] + retinoate [cytosol] → 2-hydroxybutyrate [cytosol] + retinoate [extracellular] | several | - | (SLC16A8) or (SLC16A6) or (SLC16A7) or (SLC16A3) or (SLC16A1) or (SLC16A4) or (SLC16A5) | -
HMR_6020 | pyruvate [cytosol] + retinoate [extracellular] → pyruvate [extracellular] + retinoate [cytosol] | several | - | (SLC16A8) or (SLC16A6) or (SLC16A7) or (SLC16A3) or (SLC16A1) or (SLC16A4) or (SLC16A5) | -
HMR_4928 | H+ [extracellular] + pyruvate [extracellular] → H+ [cytosol] + pyruvate [cytosol] | several | - | (SLC16A8) or (SLC16A6) or (SLC16A7) or (SLC16A3) or (SLC16A1) or (SLC16A4) or (SLC16A5) | -
(reversible) | acetoacetate [extracellular] + pyruvate [cytosol] → acetoacetate [cytosol] + pyruvate [extracellular] | several | - | (SLC16A8) or (SLC16A6) or (SLC16A7) or (SLC16A3) or (SLC16A1) or (SLC16A4) or (SLC16A5) | -
HMR_6046 | acetoacetate [cytosol] + butyrate [extracellular] → acetoacetate [extracellular] + butyrate [cytosol] | several | - | (SLC16A8) or (SLC16A6) or (SLC16A7) or (SLC16A3) or (SLC16A1) or (SLC16A4) or (SLC16A5) | -
HMR_6025 | acetoacetate [extracellular] + AKG [cytosol] → acetoacetate [cytosol] + AKG [extracellular] | several | - | (SLC16A8) or (SLC16A6) or (SLC16A7) or (SLC16A3) or (SLC16A1) or (SLC16A4) or (SLC16A5) | -
(reversible) | acetate [extracellular] + acetoacetate [cytosol] → acetate [cytosol] + acetoacetate [extracellular] | several | - | (SLC16A8) or (SLC16A6) or (SLC16A7) or (SLC16A3) or (SLC16A1) or (SLC16A4) or (SLC16A5) | -
HMR_6032 | acetate [cytosol] + propanoate [extracellular] → acetate [extracellular] + propanoate [cytosol] | several | - | (SLC16A8) or (SLC16A6) or (SLC16A7) or (SLC16A3) or (SLC16A1) or (SLC16A4) or (SLC16A5) | -
HMR_6022 | acetate [extracellular] + AKG [cytosol] → acetate [cytosol] + AKG [extracellular] | several | - | (SLC16A8) or (SLC16A6) or (SLC16A7) or (SLC16A3) or (SLC16A1) or (SLC16A4) or (SLC16A5) | -
HMR_6034 | acetate [cytosol] + butyrate [extracellular] → acetate [extracellular] + butyrate [cytosol] | several | - | (SLC16A8) or (SLC16A6) or (SLC16A7) or (SLC16A3) or (SLC16A1) or (SLC16A4) or (SLC16A5) | -
HMR_6033 | acetate [extracellular] + L-lactate [cytosol] → acetate [cytosol] + L-lactate [extracellular] | several | - | (SLC16A8) or (SLC16A6) or (SLC16A7) or (SLC16A3) or (SLC16A1) or (SLC16A4) or (SLC16A5) | -
HMR_6035 | acetate [cytosol] + retinoate [extracellular] → acetate [extracellular] + retinoate [cytosol] | several | - | (SLC16A8) or (SLC16A6) or (SLC16A7) or (SLC16A3) or (SLC16A1) or (SLC16A4) or (SLC16A5) | -
(reversible) | acetate [extracellular] + pyruvate [cytosol] → acetate [cytosol] + pyruvate [extracellular] | several | - | (SLC16A8) or (SLC16A6) or (SLC16A7) or (SLC16A3) or (SLC16A1) or (SLC16A4) or (SLC16A5) | -
(reversible) | acetate [cytosol] + AKG [extracellular] → acetate [extracellular] + AKG [cytosol] | several | - | (SLC16A8) or (SLC16A6) or (SLC16A7) or (SLC16A3) or (SLC16A1) or (SLC16A4) or (SLC16A5) | -
(reversible) | acetate [extracellular] + formate [cytosol] → acetate [cytosol] + formate [extracellular] | several | - | (SLC16A8) or (SLC16A6) or (SLC16A7) or (SLC16A3) or (SLC16A1) or (SLC16A4) or (SLC16A5) | -
(reversible) | acetate [cytosol] + L-lactate [extracellular] → acetate [extracellular] + L-lactate [cytosol] | several | - | (SLC16A8) or (SLC16A6) or (SLC16A7) or (SLC16A3) or (SLC16A1) or (SLC16A4) or (SLC16A5) | -
(reversible) | acetate [extracellular] + propanoate [cytosol] → acetate [cytosol] + propanoate [extracellular] | several | - | (SLC16A8) or (SLC16A6) or (SLC16A7) or (SLC16A3) or (SLC16A1) or (SLC16A4) or (SLC16A5) | -
HMR_6024 | AKG [cytosol] + propanoate [extracellular] → AKG [extracellular] + propanoate [cytosol] | several | - | (SLC16A8) or (SLC16A6) or (SLC16A7) or (SLC16A3) or (SLC16A1) or (SLC16A4) or (SLC16A5) | -
HMR_4933 | AKG [extracellular] + Na+ [extracellular] → AKG [cytosol] + Na+ [cytosol] | several | - | SLC25A19 | -
HMR_9588 | AKG [cytosol] + cimetidine [extracellular] → AKG [extracellular] + cimetidine [cytosol] | several | - | (SLC22A7) or (SLC22A8) or (SLC22A6) | -
HMR_5992 | AKG [extracellular] + 3 Na+ [extracellular] → AKG [cytosol] + 3 Na+ [cytosol] | several | - | SLC13A3 | -
HMR_6014 | AKG [cytosol] + pyruvate [extracellular] → AKG [extracellular] + pyruvate [cytosol] | several | - | (SLC16A8) or (SLC16A6) or (SLC16A7) or (SLC16A3) or (SLC16A1) or (SLC16A4) or (SLC16A5) | -
(reversible) | AKG [extracellular] + pyruvate [cytosol] → AKG [cytosol] + pyruvate [extracellular] | several | - | (SLC16A8) or (SLC16A6) or (SLC16A7) or (SLC16A3) or (SLC16A1) or (SLC16A4) or (SLC16A5) | -
HMR_6023 | AKG [cytosol] + formate [extracellular] → AKG [extracellular] + formate [cytosol] | several | - | (SLC16A8) or (SLC16A6) or (SLC16A7) or (SLC16A3) or (SLC16A1) or (SLC16A4) or (SLC16A5) | -
(reversible) | AKG [extracellular] + formate [cytosol] → AKG [cytosol] + formate [extracellular] | several | - | (SLC16A8) or (SLC16A6) or (SLC16A7) or (SLC16A3) or (SLC16A1) or (SLC16A4) or (SLC16A5) | -
HMR_6026 | AKG [cytosol] + L-lactate [extracellular] → AKG [extracellular] + L-lactate [cytosol] | several | - | (SLC16A8) or (SLC16A6) or (SLC16A7) or (SLC16A3) or (SLC16A1) or (SLC16A4) or (SLC16A5) | -
(reversible) | AKG [extracellular] + propanoate [cytosol] → AKG [cytosol] + propanoate [extracellular] | several | - | (SLC16A8) or (SLC16A6) or (SLC16A7) or (SLC16A3) or (SLC16A1) or (SLC16A4) or (SLC16A5) | -
HMR_6027 | AKG [cytosol] + butyrate [extracellular] → AKG [extracellular] + butyrate [cytosol] | several | - | (SLC16A8) or (SLC16A6) or (SLC16A7) or (SLC16A3) or (SLC16A1) or (SLC16A4) or (SLC16A5) | -
(reversible) | acetoacetate [cytosol] + AKG [extracellular] → acetoacetate [extracellular] + AKG [cytosol] | several | - | (SLC16A8) or (SLC16A6) or (SLC16A7) or (SLC16A3) or (SLC16A1) or (SLC16A4) or (SLC16A5) | -
(reversible) | acetoacetate [extracellular] + formate [cytosol] → acetoacetate [cytosol] + formate [extracellular] | several | - | (SLC16A8) or (SLC16A6) or (SLC16A7) or (SLC16A3) or (SLC16A1) or (SLC16A4) or (SLC16A5) | -
(reversible) | acetoacetate [cytosol] + L-lactate [extracellular] → acetoacetate [extracellular] + L-lactate [cytosol] | several | - | (SLC16A8) or (SLC16A6) or (SLC16A7) or (SLC16A3) or (SLC16A1) or (SLC16A4) or (SLC16A5) | -
(reversible) | acetoacetate [extracellular] + propanoate [cytosol] → acetoacetate [cytosol] + propanoate [extracellular] | several | - | (SLC16A8) or (SLC16A6) or (SLC16A7) or (SLC16A3) or (SLC16A1) or (SLC16A4) or (SLC16A5) | -
HMR_6037 | formate [cytosol] + propanoate [extracellular] → formate [extracellular] + propanoate [cytosol] | several | - | (SLC16A8) or (SLC16A6) or (SLC16A7) or (SLC16A3) or (SLC16A1) or (SLC16A4) or (SLC16A5) | -
HMR_6038 | formate [extracellular] + L-lactate [cytosol] → formate [cytosol] + L-lactate [extracellular] | several | - | (SLC16A8) or (SLC16A6) or (SLC16A7) or (SLC16A3) or (SLC16A1) or (SLC16A4) or (SLC16A5) | -
HMR_6016 | formate [cytosol] + pyruvate [extracellular] → formate [extracellular] + pyruvate [cytosol] | several | - | (SLC16A8) or (SLC16A6) or (SLC16A7) or (SLC16A3) or (SLC16A1) or (SLC16A4) or (SLC16A5) | -
HMR_6039 | butyrate [cytosol] + formate [extracellular] → butyrate [extracellular] + formate [cytosol] | several | - | (SLC16A8) or (SLC16A6) or (SLC16A7) or (SLC16A3) or (SLC16A1) or (SLC16A4) or (SLC16A5) | -
HMR_6048 | butyrate [extracellular] + L-lactate [cytosol] → butyrate [cytosol] + L-lactate [extracellular] | several | - | (SLC16A8) or (SLC16A6) or (SLC16A7) or (SLC16A3) or (SLC16A1) or (SLC16A4) or (SLC16A5) | -
HMR_6019 | butyrate [cytosol] + pyruvate [extracellular] → butyrate [extracellular] + pyruvate [cytosol] | several | - | (SLC16A8) or (SLC16A6) or (SLC16A7) or (SLC16A3) or (SLC16A1) or (SLC16A4) or (SLC16A5) | -
(reversible) | butyrate [extracellular] + pyruvate [cytosol] → butyrate [cytosol] + pyruvate [extracellular] | several | - | (SLC16A8) or (SLC16A6) or (SLC16A7) or (SLC16A3) or (SLC16A1) or (SLC16A4) or (SLC16A5) | -
HMR_6043 | butyrate [cytosol] + propanoate [extracellular] → butyrate [extracellular] + propanoate [cytosol] | several | - | (SLC16A8) or (SLC16A6) or (SLC16A7) or (SLC16A3) or (SLC16A1) or (SLC16A4) or (SLC16A5) | -
(reversible) | butyrate [extracellular] + formate [cytosol] → butyrate [cytosol] + formate [extracellular] | several | - | (SLC16A8) or (SLC16A6) or (SLC16A7) or (SLC16A3) or (SLC16A1) or (SLC16A4) or (SLC16A5) | -
HMR_6051 | butyrate [cytosol] + retinoate [extracellular] → butyrate [extracellular] + retinoate [cytosol] | several | - | (SLC16A8) or (SLC16A6) or (SLC16A7) or (SLC16A3) or (SLC16A1) or (SLC16A4) or (SLC16A5) | -
(reversible) | butyrate [extracellular] + propanoate [cytosol] → butyrate [cytosol] + propanoate [extracellular] | several | - | (SLC16A8) or (SLC16A6) or (SLC16A7) or (SLC16A3) or (SLC16A1) or (SLC16A4) or (SLC16A5) | -
(reversible) | AKG [extracellular] + butyrate [cytosol] → AKG [cytosol] + butyrate [extracellular] | several | - | (SLC16A8) or (SLC16A6) or (SLC16A7) or (SLC16A3) or (SLC16A1) or (SLC16A4) or (SLC16A5) | -
HMR_6028 | AKG [cytosol] + retinoate [extracellular] → AKG [extracellular] + retinoate [cytosol] | several | - | (SLC16A8) or (SLC16A6) or (SLC16A7) or (SLC16A3) or (SLC16A1) or (SLC16A4) or (SLC16A5) | -
(reversible) | AKG [extracellular] + L-lactate [cytosol] → AKG [cytosol] + L-lactate [extracellular] | several | - | (SLC16A8) or (SLC16A6) or (SLC16A7) or (SLC16A3) or (SLC16A1) or (SLC16A4) or (SLC16A5) | -
HMR 9623 | AKG [cytosol] + dehydroepiandrosterone sulfate [extracellular] → AKG [extracellular] + dehydroepiandrosterone sulfate [cytosol] | several | - | (SLC22A7) or (SLC22A11) | -
(reversible) | AKG [extracellular] + retinoate [cytosol] → AKG [cytosol] + retinoate [extracellular] | several | - | (SLC16A8) or (SLC16A6) or (SLC16A7) or (SLC16A3) or (SLC16A1) or (SLC16A4) or (SLC16A5) | -
HMR 9624 | AKG [cytosol] + estrone 3-sulfate [extracellular] → AKG [extracellular] + estrone 3-sulfate [cytosol] | several | - | (SLC22A7) or (SLC22A11) | -
(reversible) | 2-hydroxybutyrate [extracellular] + AKG [cytosol] → 2-hydroxybutyrate [cytosol] + AKG [extracellular] | several | - | (SLC16A8) or (SLC16A6) or (SLC16A7) or (SLC16A3) or (SLC16A1) or (SLC16A4) or (SLC16A5) | -
HMR_6040 | formate [cytosol] + retinoate [extracellular] → formate [extracellular] + retinoate [cytosol] | several | - | (SLC16A8) or (SLC16A6) or (SLC16A7) or (SLC16A3) or (SLC16A1) or (SLC16A4) or (SLC16A5) | -
(reversible) | formate [extracellular] + pyruvate [cytosol] → formate [cytosol] + pyruvate [extracellular] | several | - | (SLC16A8) or (SLC16A6) or (SLC16A7) or (SLC16A3) or (SLC16A1) or (SLC16A4) or (SLC16A5) | -
HMR_8670 | 2 chloride [extracellular] + formate [cytosol] → 2 chloride [cytosol] + formate [extracellular] | several | - | SLC26A6 | -
(reversible) | formate [extracellular] + propanoate [cytosol] → formate [cytosol] + propanoate [extracellular] | several | - | (SLC16A8) or (SLC16A6) or (SLC16A7) or (SLC16A3) or (SLC16A1) or (SLC16A4) or (SLC16A5) | -
(reversible) | formate [cytosol] + L-lactate [extracellular] → formate [extracellular] + L-lactate [cytosol] | several | - | (SLC16A8) or (SLC16A6) or (SLC16A7) or (SLC16A3) or (SLC16A1) or (SLC16A4) or (SLC16A5) | -
(reversible) | formate [extracellular] + retinoate [cytosol] → formate [cytosol] + retinoate [extracellular] | several | - | (SLC16A8) or (SLC16A6) or (SLC16A7) or (SLC16A3) or (SLC16A1) or (SLC16A4) or (SLC16A5) | -
HMR_6044 | propanoate [cytosol] + retinoate [extracellular] → propanoate [extracellular] + retinoate [cytosol] | several | - | (SLC16A8) or (SLC16A6) or (SLC16A7) or (SLC16A3) or (SLC16A1) or (SLC16A4) or (SLC16A5) | -
HMR_6042 | L-lactate [cytosol] + propanoate [extracellular] → L-lactate [extracellular] + propanoate [cytosol] | several | - | (SLC16A8) or (SLC16A6) or (SLC16A7) or (SLC16A3) or (SLC16A1) or (SLC16A4) or (SLC16A5) | -
HMR_5998 | H+ [extracellular] + L-lactate [extracellular] → H+ [cytosol] + L-lactate [cytosol] | several | - | (SLC16A8) or (SLC16A6) or (SLC16A7) or (SLC16A3) or (SLC16A1) or (SLC16A4) or (SLC16A5) | -
HMR_6018 | L-lactate [cytosol] + pyruvate [extracellular] → L-lactate [extracellular] + pyruvate [cytosol] | several | - | (SLC16A8) or (SLC16A6) or (SLC16A7) or (SLC16A3) or (SLC16A1) or (SLC16A4) or (SLC16A5) | -
HMR_8515 | L-lactate [extracellular] + Na+ [extracellular] → L-lactate [cytosol] + Na+ [cytosol] | several | - | - | -
HMR_6049 | L-lactate [cytosol] + retinoate [extracellular] → L-lactate [extracellular] + retinoate [cytosol] | several | - | (SLC16A8) or (SLC16A6) or (SLC16A7) or (SLC16A3) or (SLC16A1) or (SLC16A4) or (SLC16A5) | -
(reversible) | L-lactate [extracellular] + pyruvate [cytosol] → L-lactate [cytosol] + pyruvate [extracellular] | several | - | (SLC16A8) or (SLC16A6) or (SLC16A7) or (SLC16A3) or (SLC16A1) or (SLC16A4) or (SLC16A5) | -
HMR 9622 | L-lactate [cytosol] + urate [extracellular] → L-lactate [extracellular] + urate [cytosol] | several | - | SLC22A12 | -
(reversible) | L-lactate [extracellular] + propanoate [cytosol] → L-lactate [cytosol] + propanoate [extracellular] | several | - | (SLC16A8) or (SLC16A6) or (SLC16A7) or (SLC16A3) or (SLC16A1) or (SLC16A4) or (SLC16A5) | -

Subsystem: Transport, extracellular